iSMUL-20150609-smul33 (euba/BacArena): Exchange and demand reactions
Organism: an organism or community that the file does not name
76 reactions.

Boundary reactions, periplasm, leaves the system: H2; CO2; formate; (S)-lactate; (R)-lactate; acetate; fumarate; succinate; trichloroethylene; chloride; ammonia; nitrite; nitrate; dichloroethene.

Boundary reactions, cytosol, leaves the system: oxygen; ethanol; methanol; carbonic acid; citrate; acetoacetate; acetaldehyde; adenine; adenosine; L-alanine; D-alanine; L-cysteine; L-arginine; L-asparagine; L-aspartate; L-glutamine; L-glutamate; glycine; L-histidine; L-isoleucine; L-leucine; L-lysine; L-methionine; L-phenylalanine; L-proline; L-serine; L-threonine; L-tryptophan; L-tyrosine; L-valine; 2-oxoglutarate; cytidine; 5'-deoxyadenosine; UDP-α-D-galactose; hypoxanthine; (S)-malate; ammonia; &beta-nicotinamide D-ribonucleotide; L-ornithine; orotate; uracil; uridine; xanthine; S-adenosyl-L-homocysteine; 5'-deoxyadenosyl radical; S-adenosyl-4-methylthio-2-oxobutanoate.

Boundary reactions, periplasm, both ways: pyruvate; tetrachloroethene; H+; phosphate; Fe2+; Fe3+; K+; Na+.

Boundary reactions, cytosol, both ways: PPPi.

Boundary reactions, cytosol, enters the system: anthranilate; (R)-pantothenate; thiamin phosphate; 5,6-dimethylbenzimidazole.

Boundary reactions, periplasm, enters the system: sulfate; ammonium; Co2+.